SRR9222407.asm1 (Gibbons-Lab/2021_microbiome_course_data): TCA cycle
Organism: an organism or community that the file does not name
5 reactions and 13 genes.
The model file names no subsystems; reactions are grouped by the subsystem or pathway that their identifiers have in BiGG, VMH, KEGG or MetaCyc, so a group may be only a fragment of its pathway.

- Fumarate + Menaquinol 6 → Menaquinone 6 + Succinate in the cytosol. FRD5 (EC 1.3.99.1), encoded by k141_536_16.
- 2-Oxoglutarate + CoA + Oxidized ferredoxin → H+ + CO2 + Reduced ferredoxin + Succinyl-CoA in the cytosol. 2-oxoglutarate synthase (rev) (EC 1.2.7.3), encoded by k141_2246_1 and k141_2246_2 and k141_2612_2.
- ATP + Bicarbonate + Pyruvate → ADP + H+ + Oxaloacetate + Phosphate in the cytosol. Pyruvate carboxylase (EC 6.4.1.1), encoded by k141_1351_7 or k141_2103_3 or k141_892_36 or (k141_2095_13 and k141_892_36).
- Dihydrolipoamide + NAD+ → H+ + Lipoamide + NADH in the cytosol. Pyruvate dehydrogenase (dihydrolipoamide dehydrogenase) reversible (EC 1.8.1.4), encoded by k141_2272_21 or k141_2847_3 or k141_2896_15 or k141_512_3 or k141_826_3.
- 2-Oxoglutarate + H+ + Lipoamide ⇌ CO2 + S Succinyldihydrolipoamide in the cytosol. Oxoglutarate dehydrogenase (lipoamide) (EC 1.2.4.2), no gene assigned.

Genes: k141_536_16, k141_2246_1, k141_2246_2, k141_2612_2, k141_1351_7, k141_2103_3, k141_892_36, k141_2095_13, k141_2272_21, k141_2847_3, k141_2896_15, k141_512_3, k141_826_3